Pathway: Valine, leucine and isoleucine degradation - Acinetobacter sp. TTH0-4
KEGG pathway att00280
Organism: Acinetobacter sp. TTH0-4 (Prokaryotes > Bacteria > other Gammaproteobacteria > Acinetobacter)
Derived from the reference map by orthology, which does not show that the pathway is active here.
Only part of this genome's gene assignments is listed here.
Class: Metabolism > Amino acid metabolism

[Leucine degradation, leucine => acetoacetate + acetyl-CoA (module M00036, partly present)]
1) L-Leucine <=> 4-Methyl-2-oxopentanoate. L-Leucine + 2-Oxoglutarate <=> 4-Methyl-2-oxopentanoate + L-Glutamate (R01090, EC 2.6.1.42). Catalysed by branched-chain amino acid aminotransferase: AMQ28_10900.
2) 4-Methyl-2-oxopentanoate + Enzyme N6-(lipoyl)lysine => [Dihydrolipoyllysine-residue (2-methylpropanoyl)transferase] S-(3-methylbutanoyl)dihydrolipoyllysine. Reaction R07601 then R07602.
3) [Dihydrolipoyllysine-residue (2-methylpropanoyl)transferase] S-(3-methylbutanoyl)dihydrolipoyllysine => 3-Methylbutanoyl-CoA + Enzyme N6-(dihydrolipoyl)lysine. Reaction R04097.
4) Enzyme N6-(dihydrolipoyl)lysine => Enzyme N6-(lipoyl)lysine. Enzyme N6-(dihydrolipoyl)lysine + NAD+ <=> Enzyme N6-(lipoyl)lysine + NADH + H+ (R07618, EC 1.8.1.4). Catalysed by dihydrolipoyl dehydrogenase: AMQ28_12260.
5) From the product of step 3: 3-Methylbutanoyl-CoA => 3-Methylcrotonyl-CoA. 3-Methylbutanoyl-CoA + FAD <=> 3-Methylcrotonyl-CoA + FADH2 (R04095, EC 1.3.8.4, 1.3.8.7). Catalysed by acyl-CoA dehydrogenase: AMQ28_00205, AMQ28_00410; isovaleryl-CoA dehydrogenase: AMQ28_00700.
6) 3-Methylcrotonyl-CoA => 3-Methylglutaconyl-CoA. ATP + 3-Methylcrotonyl-CoA + HCO3- <=> ADP + Orthophosphate + 3-Methylglutaconyl-CoA (R04138, EC 6.4.1.4). Catalysed by 3-methylcrotonyl-CoA carboxylase alpha subunit: AMQ28_00685; 3-methylcrotonyl-CoA carboxylase beta subunit: AMQ28_00695.
7) 3-Methylglutaconyl-CoA <=> (S)-3-Hydroxy-3-methylglutaryl-CoA. (S)-3-Hydroxy-3-methylglutaryl-CoA <=> 3-Methylglutaconyl-CoA + H2O (R02085, EC 4.2.1.18). Catalysed by methylglutaconyl-CoA hydratase: AMQ28_00690.
8) (S)-3-Hydroxy-3-methylglutaryl-CoA => Acetoacetate. (S)-3-Hydroxy-3-methylglutaryl-CoA <=> Acetyl-CoA + Acetoacetate (R01360, EC 4.1.3.4). Catalysed by hydroxymethylglutaryl-CoA lyase: AMQ28_00680.

[Further reactions]
(S)-2-Methylbutanoyl-CoA => 2-Methylbut-2-enoyl-CoA. (S)-2-Methylbutanoyl-CoA + Acceptor <=> 2-Methylbut-2-enoyl-CoA + Reduced acceptor (R03172, EC 1.3.8.1, 1.3.8.7). Catalysed by butyryl-CoA dehydrogenase: AMQ28_00730; acyl-CoA dehydrogenase: AMQ28_00205, AMQ28_00410.
2-Methylbut-2-enoyl-CoA => (2S,3S)-3-Hydroxy-2-methylbutanoyl-CoA. (2S,3S)-3-Hydroxy-2-methylbutanoyl-CoA <=> 2-Methylbut-2-enoyl-CoA + H2O (R04204, EC 4.2.1.17). Catalysed by enoyl-CoA hydratase: AMQ28_00735; 3-hydroxyacyl-CoA dehydrogenase / enoyl-CoA hydratase / 3-hydroxybutyryl-CoA epimerase: AMQ28_04735; 3-hydroxyacyl-CoA dehydrogenase / enoyl-CoA hydratase / 3-hydroxybutyryl-CoA epimerase / enoyl-CoA isomerase: fadB (AMQ28_09270).
(2S,3S)-3-Hydroxy-2-methylbutanoyl-CoA <=> 2-Methylacetoacetyl-CoA. (2S,3S)-3-Hydroxy-2-methylbutanoyl-CoA + NAD+ <=> 2-Methylacetoacetyl-CoA + NADH + H+ (R04203, EC 1.1.1.35). Catalysed by 3-hydroxyacyl-CoA dehydrogenase / enoyl-CoA hydratase / 3-hydroxybutyryl-CoA epimerase: AMQ28_04735; 3-hydroxyacyl-CoA dehydrogenase / enoyl-CoA hydratase / 3-hydroxybutyryl-CoA epimerase / enoyl-CoA isomerase: fadB.
2-Methylacetoacetyl-CoA => Propanoyl-CoA + Acetyl-CoA. Propanoyl-CoA + Acetyl-CoA <=> CoA + 2-Methylacetoacetyl-CoA (R00927, EC 2.3.1.16). Catalysed by acetyl-CoA acyltransferase: fadA (AMQ28_09265).
Acetyl-CoA <=> Acetoacetyl-CoA. 2 Acetyl-CoA <=> CoA + Acetoacetyl-CoA (R00238, EC 2.3.1.16, 2.3.1.9). Catalysed by acetyl-CoA C-acetyltransferase: AMQ28_01510, AMQ28_04690, AMQ28_04730; acetyl-CoA acyltransferase: fadA.
2-Methylpropanoyl-CoA => 2-Methylprop-2-enoyl-CoA. 2-Methylpropanoyl-CoA + Acceptor <=> 2-Methylprop-2-enoyl-CoA + Reduced acceptor (R02661, EC 1.3.8.1, 1.3.8.7). Catalysed by butyryl-CoA dehydrogenase: AMQ28_00730; acyl-CoA dehydrogenase: AMQ28_00205, AMQ28_00410.
2-Methylprop-2-enoyl-CoA => (S)-3-Hydroxyisobutyryl-CoA. 2-Methylprop-2-enoyl-CoA + H2O <=> (S)-3-Hydroxyisobutyryl-CoA (R04224, EC 4.2.1.17). Catalysed by enoyl-CoA hydratase: AMQ28_00735; 3-hydroxyacyl-CoA dehydrogenase / enoyl-CoA hydratase / 3-hydroxybutyryl-CoA epimerase: AMQ28_04735; 3-hydroxyacyl-CoA dehydrogenase / enoyl-CoA hydratase / 3-hydroxybutyryl-CoA epimerase / enoyl-CoA isomerase: fadB.
(S)-3-Hydroxyisobutyrate <=> (S)-Methylmalonate semialdehyde. (S)-3-Hydroxyisobutyrate + NAD+ <=> (S)-Methylmalonate semialdehyde + NADH + H+ (R05066, EC 1.1.1.31). Catalysed by 3-hydroxyisobutyrate dehydrogenase: AMQ28_00055, AMQ28_00725.
(S)-Methylmalonate semialdehyde => Methylmalonate. (S)-Methylmalonate semialdehyde + NAD+ + H2O <=> Methylmalonate + NADH + H+ (R03869, EC 1.2.1.3). Catalysed by aldehyde dehydrogenase (NAD+): AMQ28_01610.
3-Methylcrotonyl-CoA <=> 3-Hydroxyisovaleryl-CoA. 3-Hydroxyisovaleryl-CoA <=> 3-Methylcrotonyl-CoA + H2O (R04137, EC 4.2.1.17). Catalysed by enoyl-CoA hydratase: AMQ28_00735; 3-hydroxyacyl-CoA dehydrogenase / enoyl-CoA hydratase / 3-hydroxybutyryl-CoA epimerase: AMQ28_04735; 3-hydroxyacyl-CoA dehydrogenase / enoyl-CoA hydratase / 3-hydroxybutyryl-CoA epimerase / enoyl-CoA isomerase: fadB.
Acetoacetate <=> Acetoacetyl-CoA. Succinyl-CoA + Acetoacetate <=> Succinate + Acetoacetyl-CoA (R00410, EC 2.8.3.5). Catalysed by 3-oxoacid CoA-transferase subunit A: AMQ28_00675; 3-oxoacid CoA-transferase subunit B: AMQ28_00670.
L-Valine <=> 3-Methyl-2-oxobutanoic acid. L-Valine + 2-Oxoglutarate <=> 3-Methyl-2-oxobutanoic acid + L-Glutamate (R01214, EC 2.6.1.42). Catalysed by branched-chain amino acid aminotransferase: AMQ28_10900.
L-Isoleucine <=> (S)-3-Methyl-2-oxopentanoic acid. L-Isoleucine + 2-Oxoglutarate <=> (S)-3-Methyl-2-oxopentanoic acid + L-Glutamate (R02199, EC 2.6.1.42). Catalysed by branched-chain amino acid aminotransferase: AMQ28_10900.
